EMBL GEMs Bifidobacterium asteroides PRL2011: Exchange and demand reactions
Organism: Bifidobacterium asteroides PRL2011
132 reactions.

Boundary reactions, extracellular space, both ways: (R)-Propane-1,2-diol; D-Glucose; H2O; Meso-2,6-Diaminoheptanedioate; H+; 2 Hydroxymethyl phenol; 2-Phosphoglycolate; 3,4-Dihydroxybenzoate; L-Leucine; 3 Hydroxyphenylacetic acid; L-Alanine; Chloride; L-alanine-D-glutamate-meso-2,6-diaminoheptanedioate-D-alanine; 5-Dehydro-D-gluconate; Dextrin; L-Arabinose; L Arabinitol; Acetaldehyde; Acetate; Phosphate; Riboflavin; Adenosine; Inosine; Ammonium; 2-Oxoglutarate; L-Malate; D-Alanyl-D-alanine; L-Cysteine; D-Alanine; L-Glutamine; Glycine; L-Serine; L-Arginine; Cys-Gly; Maltose; N-Acetyl-D-glucosamine(anhydrous)N-Acetylmuramic acid; D Arabinose; Fe3+; Arbutin; L-Lysine; L-Aspartate; L-Phenylalanine; Potassium; L-Proline; Beta-Alanine; Cellobiose; R R 2 3 Butanediol; Calcium; Cellulose (n=6 repeating units); Magnesium; Mn2+; Co2+; Zinc; Succinate; Formate; CMP; CO2; Coenzyme A; Cytosine; Cu2+; O2; L-Glutamate; Diacetyl; Deoxyadenosine; Dihydroxyacetone; Deoxyribose; D-Serine; D-Galacturonate; Formaldehyde; Fe2+; Folate; D-Fructose; Fumarate; D-Galactose; D-Galactonate; D-Gluconate; D-Glucuronate; Beta-1,3/1,4-glucan (Barley, n=6, Glc beta1->3,4 Glc); Beta-1,3/1,4-glucan (Barley, n=4, Glc beta1->3,4 Glc); Glycerol 3-phosphate; D-Glyceraldehyde; Glycine betaine; Glycerol; Guanosine; Guanine; Hydrogen sulfide; L-Histidine; 4-Hydroxyphenylacetate; Hydroquinone; Hypoxanthine; Indole 3 acetaldehyde; L-Idonate; L-Isoleucine; Myo-Inositol; Alpha L Arabinan; Lactose; Laminaribiose; Maltoheptaose; D-Mannose 1-phosphate; Two linked disacharide pentapeptide murein units (uncrosslinked, middle of chain); Two disacharide linked murein units, pentapeptide crosslinked tetrapeptide (A2pm->D-ala) (middle of chain); Two disacharide linked murein units, pentapeptide corsslinked tripeptide (A2pm->A2pm) (middle of chain); Three linked disacharide pentapeptide murein units (uncrosslinked, middle of chain); Three disacharide linked murein units (pentapeptide crosslinked tetrapeptide (A2pm->D-ala) tetrapeptide corsslinked tetrapeptide (A2pm->D-ala)) (middle of chain); Melibiose; L-Methionine; Undecaprenyl-diphospho-N-acetylmuramoyl-(N-acetylglucosamine)-L-ala-D-glu-meso-2,6-diaminopimeloyl-D-ala-D-ala; Undecaprenyl diphosphate; Methanesulfonate; NMN; Nitrite; Nitrate; Undecaprenyl diphosphate galactose-rhamnose-mannose-abequose-acetyl; Octanoate (n-C8:0); O-Phospho-L-serine; L-Tryptophan; L-Tyrosine; L-Valine; Raffinose; Spermidine; Salicin; D-Sorbitol; Shikimate; Sucrose; Thiamin; Uracil; Xanthosine; Xylan (4 backbone units, 1 glcur side chain); Xylotriose; D-Xylose; Xylobiose.
Boundary reactions, cytosol, leaves the system: (2R,4S)-2-methyl-2,3,3,4-tetrahydroxytetrahydrofuran.